One subsystem of GCA_900537995.1 (dienerlab/2026_strain_course), a genome-scale metabolic model of an organism or community that the file does not name: 44 reactions and 1 gene.

reaction | equation | compartment | EC | gene rule | PMID
(3R)-3-Hydroxybutanoyl-[acyl-carrier-protein] hydro-lyase | (R)-3-Hydroxybutanoyl-[acyl-carrier protein] → H2O + But-2-enoyl-[acyl-carrier protein] | cytosol | 4.2.1.59 | - | -
3-hydroxyacyl-[acyl-carrier-protein] dehydratase (n-C4:0) | (R)-3-Hydroxyacyl-[acyl-carrier protein] ⇌ H2O + But-2-enoyl-[acyl-carrier protein] | cytosol | 4.2.1.59 | - | -
(3R)-3-Hydroxybutanoyl-[acyl-carrier-protein] hydro-lyase | D-3-Hydroxyhexanoyl-[acp] ⇌ H2O + (2E)-Hexenoyl-[acp] | cytosol | 2.3.1.85, 2.3.1.86 | LR027880_1_312 | -
(3R)-3-Hydroxypalmitoyl-[acyl-carrier-protein] hydro-lyase | R-3-hydroxypalmitoyl-acyl-carrierprotein- ⇌ H2O + (2E)-Hexadecenoyl-[acp] | cytosol | 2.3.1.85, 2.3.1.86 | LR027880_1_312 | -
(3R)-3-Hydroxybutanoyl-[acyl-carrier-protein] hydro-lyase | (R)-3-Hydroxyoctanoyl-[acyl-carrier protein] → H2O + (2E)-Octenoyl-[acp] | cytosol | 2.3.1.85, 2.3.1.86 | LR027880_1_312 | -
(3R)-3-Hydroxypalmitoyl-[acyl-carrier-protein] hydro-lyase | HMA ⇌ H2O + (2E)-Tetradecenoyl-[acp] | cytosol | 2.3.1.85, 2.3.1.86 | LR027880_1_312 | -
(3R)-3-Hydroxypalmitoyl-[acyl-carrier-protein]:NADP+ oxidoreductase | NADP + R-3-hydroxypalmitoyl-acyl-carrierprotein- ⇌ H+ + NADPH + 3-oxohexadecanoyl-acp | cytosol | 1.1.1.100 | LR027880_1_312 | -
(3R)-3-Hydroxyhexanoyl-[acyl-carrier-protein]:NADP+ oxidoreductase | NADP + D-3-Hydroxyhexanoyl-[acp] ⇌ H+ + NADPH + 3-Oxohexanoyl-[acp] | cytosol | 1.1.1.100 | LR027880_1_312 | -
(3R)-3-Hydroxydecanoyl-[acyl-carrier-protein]:NADP+ oxidoreductase | H+ + NADPH + 3-oxodecanoyl-acp → NADP + (R)-3-Hydroxydecanoyl-[acyl-carrier protein] | cytosol | 1.1.1.100 | LR027880_1_312 | -
(3R)-3-Hydroxybutanoyl-[acyl-carrier-protein] hydro-lyase | (R)-3-Hydroxydecanoyl-[acyl-carrier protein] ⇌ H2O + (2E)-Decenoyl-[acp] | cytosol | 2.3.1.85, 2.3.1.86 | LR027880_1_312 | -
(3R)-3-Hydroxybutanoyl-[acyl-carrier protein]:NADP+ oxidoreductase | NADP + (R)-3-Hydroxybutanoyl-[acyl-carrier protein] ⇌ H+ + NADPH + Acetoacetyl-ACP | cytosol | 1.1.1.100 | LR027880_1_312 | -
(3R)-3-Hydroxydodecanoyl-[acyl-carrier-protein]:NADP+ oxidoreductase | NADP + D-3-Hydroxydodecanoyl-[acp] ⇌ H+ + NADPH + 3-oxododecanoyl-acp | cytosol | 1.1.1.100 | LR027880_1_312 | -
(3R)-3-Hydroxyoctanoyl-[acyl-carrier-protein]:NADP+ oxidoreductase | NADP + (R)-3-Hydroxyoctanoyl-[acyl-carrier protein] ⇌ H+ + NADPH + 3-oxooctanoyl-acp | cytosol | 1.1.1.100 | LR027880_1_312 | -
(3R)-3-Hydroxytetradecanoyl-[acyl-carrier-protein]:NADP+ oxidoreductase | NADP + HMA ⇌ H+ + NADPH + 3-oxotetradecanoyl-acp | cytosol | 1.1.1.100 | LR027880_1_312 | -
4-methyl-3-oxo-hexanoyl-ACP:NADP+ oxidoreductase | H+ + NADPH + 4-methyl-3-oxo-hexanoyl-ACP ⇌ NADP + 4-methyl-3-hydroxy-hexanoyl-ACP | cytosol | 1.1.1.100 | LR027880_1_312 | -
6-methyl-3-oxo-octanoyl-ACP:NADP+ oxidoreductase | H+ + NADPH + 6-methyl-3-oxo-octanoyl-ACP ⇌ NADP + 6-methyl-3-hydroxy-octanoyl-ACP | cytosol | 1.1.1.100 | LR027880_1_312 | -
8-methyl-3-oxo-decanoyl-ACP:NADP+ oxidoreductase | H+ + NADPH + 8-methyl-3-oxo-decanoyl-ACP ⇌ NADP + 8-methyl-3-hydroxy-decanoyl-ACP | cytosol | 1.1.1.100 | LR027880_1_312 | -
10-methyl-3-oxo-dodecanoyl-ACP:NADP+ oxidoreductase | H+ + NADPH + 10-methyl-3-oxo-dodecanoyl-ACP ⇌ NADP + 10-methyl-3-hydroxy-dodecanoyl-ACP | cytosol | 1.1.1.100 | LR027880_1_312 | -
12-methyl-3-oxo-tetra-decanoyl-ACP:NADP+ oxidoreductase | H+ + NADPH + 12-methyl-3-oxo-tetra-decanoyl-ACP ⇌ NADP + 12-methyl-3-hydroxy-tetra-decanoyl-ACP | cytosol | 1.1.1.100 | LR027880_1_312 | -
14-methyl-3-oxo-hexa-decanoyl-ACP:NADP+ oxidoreductase | H+ + NADPH + 14-methyl-3-oxo-hexa-decanoyl-ACP ⇌ NADP + 14-methyl-3-hydroxy-hexa-decanoyl-ACP | cytosol | 1.1.1.100 | LR027880_1_312 | -
5-methyl-3-oxo-hexanoyl-ACP:NADP+ oxidoreductase | H+ + NADPH + 5-methyl-3-oxo-hexanoyl-ACP ⇌ NADP + 5-methyl-3-hydroxy-hexanoyl-ACP | cytosol | 1.1.1.100 | LR027880_1_312 | -
7-methyl-3-oxo-octanoyl-ACP:NADP+ oxidoreductase | H+ + NADPH + 7-methyl-3-oxo-octanoyl-ACP ⇌ NADP + 7-methyl-3-hydroxy-octanoyl-ACP | cytosol | 1.1.1.100 | LR027880_1_312 | -
9-methyl-3-oxo-decanoyl-ACP:NADP+ oxidoreductase | H+ + NADPH + 9-methyl-3-oxo-decanoyl-ACP ⇌ NADP + 9-methyl-3-hydroxy-decanoyl-ACP | cytosol | 1.1.1.100 | LR027880_1_312 | -
11-methyl-3-oxo-dodecanoyl-ACP:NADP+ oxidoreductase | H+ + NADPH + 11-methyl-3-oxo-dodecanoyl-ACP ⇌ NADP + 11-methyl-3-hydroxy-dodecanoyl-ACP | cytosol | 1.1.1.100 | LR027880_1_312 | -
13-methyl-3-oxo-tetra-decanoyl-ACP:NADP+ oxidoreductase | H+ + NADPH + 13-methyl-3-oxo-tetra-decanoyl-ACP ⇌ NADP + 13-methyl-3-hydroxy-tetra-decanoyl-ACP | cytosol | 1.1.1.100 | LR027880_1_312 | -
15-methyl-3-oxo-hexa-decanoyl-ACP:NADP+ oxidoreductase | H+ + NADPH + 15-methyl-3-oxo-hexa-decanoyl-ACP ⇌ NADP + 15-methyl-3-hydroxy-hexa-decanoyl-ACP | cytosol | 1.1.1.100 | LR027880_1_312 | -
4-methyl-3-oxo-pentanoyl-ACP:NADP+ oxidoreductase | H+ + NADPH + 4-methyl-3-oxo-pentanoyl-ACP ⇌ NADP + 4-methyl-3-hydroxy-pentanoyl-ACP | cytosol | 1.1.1.100 | LR027880_1_312 | -
6-methyl-3-oxo-heptanoyl-ACP:NADP+ oxidoreductase | H+ + NADPH + 6-methyl-3-oxo-heptanoyl-ACP ⇌ NADP + 6-methyl-3-hydroxy-heptanoyl-ACP | cytosol | 1.1.1.100 | LR027880_1_312 | -
8-methyl-3-oxo-nonanoyl-ACP:NADP+ oxidoreductase | H+ + NADPH + 8-methyl-3-oxo-nonanoyl-ACP ⇌ NADP + 8-methyl-3-hydroxy-nonanoyl-ACP | cytosol | 1.1.1.100 | LR027880_1_312 | -
10-methyl-3-oxo-undecanoyl-ACP:NADP+ oxidoreductase | H+ + NADPH + 10-methyl-3-oxo-undecanoyl-ACP ⇌ NADP + 10-methyl-3-hydroxy-undecanoyl-ACP | cytosol | 1.1.1.100 | LR027880_1_312 | -
12-methyl-3-oxo-tridecanoyl-ACP:NADP+ oxidoreductase | H+ + NADPH + 12-methyl-3-oxo-tridecanoyl-ACP ⇌ NADP + 12-methyl-3-hydroxy-tridecanoyl-ACP | cytosol | 1.1.1.100 | LR027880_1_312 | -
14-methyl-3-oxo-pentadecanoyl-ACP:NADP+ oxidoreductase | H+ + NADPH + 14-methyl-3-oxo-pentadecanoyl-ACP ⇌ NADP + 14-methyl-3-hydroxy-pentadecanoyl-ACP | cytosol | 1.1.1.100 | LR027880_1_312 | -
3-Hydroxyoctodecanoyl-ACP:NADP+ oxidoreductase | H+ + NADPH + 3-Oxooctodecanoyl-ACP ⇌ NADP + 3-Hydroxyoctodecanoyl-ACP | cytosol | 1.1.1.100 | LR027880_1_312 | -
(3R)-3-Hydroxypalmitoyl-[acyl-carrier protein] hydro-lyase | R-3-hydroxypalmitoyl-acyl-carrierprotein- ⇌ H2O + 2-Hexadecenoyl-[acyl-carrier protein] | cytosol | 4.2.1.59 | - | -
3-oxoacyl-[acyl-carrier-protein] reductase (n-C12:1) | H+ + NADPH + 3-oxo-cis-dodec-5-enoyl-[acyl-carrier protein] ⇌ NADP + (R)-3-hydroxy-cis-dodec-5-enoyl-[acyl-carrier protein] | cytosol | 1.1.1.100 | LR027880_1_312 | -
3-hydroxyacyl-[acyl-carrier-protein] dehydratase (n-C12:1) | (R)-3-hydroxy-cis-dodec-5-enoyl-[acyl-carrier protein] → H2O + trans-3-cis-5-dodecenoyl-[acyl-carrier protein] | cytosol | 4.2.1.59 | - | -
3-oxoacyl-[acyl-carrier-protein] reductase (n-C14:1) | H+ + NADPH + 3-oxo-cis-myristol-7-eoyl-[acyl-carrier protein] ⇌ NADP + (R)-3-hydroxy-cis-myristol-7-eoyl-[acyl-carrier protein] | cytosol | 1.1.1.100 | LR027880_1_312 | -
3-hydroxyacyl-[acyl-carrier-protein] dehydratase (n-C14:1) | (R)-3-hydroxy-cis-myristol-7-eoyl-[acyl-carrier protein] → H2O + trans-3-cis-7-myristoleoyl-[acyl-carrier protein] | cytosol | 4.2.1.59 | - | -
3-oxoacyl-[acyl-carrier-protein] reductase (n-C16:1) | H+ + NADPH + 3-oxo-cis-palm-9-eoyl-[acyl-carrier protein] ⇌ NADP + (R)-3-hydroxy-cis-palm-9-eoyl-[acyl-carrier protein] | cytosol | 1.1.1.100 | LR027880_1_312 | -
3-hydroxyacyl-[acyl-carrier-protein] dehydratase (n-C16:1) | (R)-3-hydroxy-cis-palm-9-eoyl-[acyl-carrier protein] → H2O + trans-3-cis-9-palmitoleoyl-[acyl-carrier protein] | cytosol | 4.2.1.59 | - | -
3-oxoacyl-[acyl-carrier-protein] reductase (n-C18:0) | H+ + NADPH + 3-Oxooctadecanoyl-[acyl-carrier protein] ⇌ NADP + R-3-Hydroxyoctadecanoyl-acyl-carrierprotein- | cytosol | 1.1.1.100 | LR027880_1_312 | -
3-hydroxyacyl-[acyl-carrier-protein] dehydratase (n-C18:0) | R-3-Hydroxyoctadecanoyl-acyl-carrierprotein- → H2O + trans-octadec-2-enoyl-[acyl-carrier protein] | cytosol | 4.2.1.59 | - | -
3-oxoacyl-[acyl-carrier-protein] reductase (n-C18:1) | H+ + NADPH + 3-oxo-cis-vacc-11-enoyl-[acyl-carrier protein] ⇌ NADP + (R)-3-hydroxy-cis-vacc-11-enoyl-[acyl-carrier protein] | cytosol | 1.1.1.100 | LR027880_1_312 | -
3-hydroxyacyl-[acyl-carrier-protein] dehydratase (n-C18:1) | (R)-3-hydroxy-cis-vacc-11-enoyl-[acyl-carrier protein] → H2O + trans-3-cis-11-vacceoyl-[acyl-carrier protein] | cytosol | 4.2.1.59 | - | -

Subsystem: PWY-8427